Pathway: Sulfur cycle - Kordiimonas sp. SCSIO 12610
KEGG pathway koz01320
Organism: Kordiimonas sp. SCSIO 12610 (Prokaryotes > Bacteria > Alphaproteobacteria > Kordiimonas)
Derived from the reference map by orthology, which does not show that the pathway is active here.
Only part of this genome's gene assignments is listed here.
Class: Pathway map

Reactions
Sulfate => Adenylyl sulfate. ATP + Sulfate <=> Diphosphate + Adenylyl sulfate (R00529, EC 2.7.7.4). Catalysed by bifunctional enzyme CysN/CysC: cysN (KFF44_11930); sulfate adenylyltransferase subunit 2: cysD (KFF44_11925).
Adenylyl sulfate => 3'-Phosphoadenylyl sulfate. ATP + Adenylyl sulfate <=> ADP + 3'-Phosphoadenylyl sulfate (R00509, EC 2.7.1.25). Catalysed by bifunctional enzyme CysN/CysC: cysN.
Hydrogen sulfide => L-Cysteine. O-Acetyl-L-serine + Hydrogen sulfide <=> L-Cysteine + Acetate (R00897, EC 2.5.1.47). Catalysed by cysteine synthase: cysK (KFF44_00355), KFF44_07840.

Modules complete in this genome
Cysteine biosynthesis, serine => cysteine (M00021)
